Peptide metabolism in Homo sapiens
Subsystem of Generic genome-scale metabolic model of Homo sapiens (QuantitativeBiology/ai-hackathon-humangem), a genome-scale metabolic model of Homo sapiens. It holds 251 reactions and 6 genes.

reaction | equation | compartment | EC | gene rule | PMID
Hydrolysis of Alanylalanine | H2O + D-alanyl-D-alanine -> 2 alanine | cytosol | 3.4.13.18 | CNDP2 | 6993048, 4652039, 4919261, 20178671, 12473676
Hydrolysis of Glycylycine | H2O + Glycyl-Glycine -> 2 glycine | cytosol | 3.4.13.- | CNDP2 or CNDP1 | 6993048, 4652039, 4919261, 20178671, 12473676
Hydrolysis of Glycylsarcosine | H2O + Glycylsarcosine -> glycine + sarcosine | cytosol | 3.4.14.9 | TPP1 | 6746633, 4778946, 7171621, 3293467
Hydrolysis of Leucylleucine | H2O + Leucylleucine -> 2 leucine | cytosol | 3.4.11.- | LAP3 | 1908238, 1931152
Hydrolysis of Glycylproline | H2O + L-Prolinylglycine -> glycine + proline | cytosol | 3.4.13.9 | PEPD | 15552267
Hydrolysis of Leucylglycine | H2O + Leucyl-Glycine -> glycine + leucine | cytosol | - | - | -
Hydrolysis of AlaArgCys | 2 H2O + Alanyl-Arginyl-Cysteine -> alanine + arginine + cysteine | cytosol | - | - | -
Hydrolysis of ArgAlaAla | arginine + D-alanyl-D-alanine -> H2O + Arginyl-Alanyl-Alanine | cytosol | - | - | -
Hydrolysis of ArgGlyGly | arginine + Glycyl-Glycine -> H2O + Arginyl-Glycyl-Glycine | cytosol | - | - | -
Hydrolysis of AlaArgGly | 2 H2O + Alanyl-Arginyl-Glycine -> alanine + arginine + glycine | cytosol | - | - | -
Hydrolysis of AlaAsnLeu | 2 H2O + Alanyl-Asparaginyl-Leucine -> alanine + asparagine + leucine | cytosol | - | - | -
Hydrolysis of AlaGlyLys | 2 H2O + Alanyl-Glycyl-Lysine -> alanine + glycine + lysine | cytosol | - | - | -
Hydrolysis of AlaHisAla | 2 H2O + Alanyl-Histidyl-Alanine -> 2 alanine + histidine | cytosol | - | - | -
Hydrolysis of AlaLysThr | 2 H2O + Alanyl-Lysine-Threonine -> alanine + lysine + threonine | cytosol | - | - | -
Hydrolysis of ArgAlaPhe | 2 H2O + Arginyl-Alanine-Phenylalanine -> alanine + arginine + phenylalanine | cytosol | - | - | -
Hydrolysis of ArgAlaThr | 2 H2O + Arginyl-Alanyl-Threonine -> alanine + arginine + threonine | cytosol | - | - | -
Hydrolysis of ArgArg | H2O + Arginyl-Arginine -> 2 arginine | cytosol | - | - | -
Hydrolysis of ArgArgLys | 2 H2O + Arginyl-Arginyl-Lysine -> 2 arginine + lysine | cytosol | - | - | -
Hydrolysis of ArgArgMet | 2 H2O + Arginyl-Arginyl-Metheonine -> 2 arginine + methionine | cytosol | - | - | -
Hydrolysis of ArgCysGly | 2 H2O + Arginyl-Cystinyl-Glycine -> arginine + cysteine + glycine | cytosol | - | - | -
Hydrolysis of ArgCysSer | 2 H2O + Arginyl-Cystinyl-Serine -> arginine + cysteine + serine | cytosol | - | - | -
Hydrolysis of ArgGluGlu | 2 H2O + Arginyl-Glutamyl-Glutamate -> arginine + 2 glutamate | cytosol | - | - | -
Hydrolysis of ArgGluPro | 2 H2O + Arginyl-Glutamyl-Proline -> arginine + glutamate + proline | cytosol | - | - | -
Hydrolysis of ArgHisThr | 2 H2O + Arginyl-Histidyl-Threonine -> arginine + histidine + threonine | cytosol | - | - | -
Hydrolysis of ArgLeuPhe | 2 H2O + Arginyl-Leucyl-Phenylalanine -> arginine + leucine + phenylalanine | cytosol | - | - | -
Hydrolysis of ArgLysAsp | 2 H2O + Arginyl-Lysyl-Aspartate -> arginine + aspartate + lysine | cytosol | - | - | -
Hydrolysis of ArgPheArg | 2 H2O + Arginyl-Phenylalanine-Arginine -> 2 arginine + phenylalanine | cytosol | - | - | -
Hydrolysis of ArgProMet | 2 H2O + Arginyl-Prolyl-Methionine -> arginine + methionine + proline | cytosol | - | - | -
Hydrolysis of ArgProThr | 2 H2O + Arginyl-Prolyl-Threonine -> arginine + proline + threonine | cytosol | - | - | -
Hydrolysis of ArgSerSer | 2 H2O + Arginyl-Seryl-Serine -> arginine + 2 serine | cytosol | - | - | -
Hydrolysis of ArgTyrVal | 2 H2O + Arginyl-Tyrosyl-Valine -> arginine + tyrosine + valine | cytosol | - | - | -
Hydrolysis of ArgValCys | 2 H2O + Arginyl-Valyl-Cysteine -> arginine + cysteine + valine | cytosol | - | - | -
Hydrolysis of ArgValTrp | 2 H2O + Arginyl-Valyl-Tryptophan -> arginine + tryptophan + valine | cytosol | - | - | -
Hydrolysis of TrpGlyLeu | tryptophan + Glycylleucine -> H2O + Tryptophanyl-Glycyl-Leucine | cytosol | - | - | -
Hydrolysis of TrpGlyPhe | tryptophan + Glycyl-Phenylalanine -> H2O + Tryptophanyl-Glycyl-Phenylalanine | cytosol | - | - | -
Hydrolysis of TrpProGly | tryptophan + L-Prolinylglycine -> H2O + Tryptophanyl-Prolyl-Glycine | cytosol | - | - | -
Hydrolysis of AsnAsnArg | 2 H2O + Asparaginyl-Asparaginyl-Arginine -> arginine + 2 asparagine | cytosol | - | - | -
Hydrolysis of AsnCysCys | 2 H2O + Asparaginyl-Cysteinyl-Cysteine -> asparagine + 2 cysteine | cytosol | - | - | -
Hydrolysis of AsnMetPro | 2 H2O + Asparaginyl-Methionyl-Proline -> asparagine + methionine + proline | cytosol | - | - | -
Hydrolysis of AsnPheAsp | 2 H2O + Asparaginyl-Phenylalanyl-Aspartate -> asparagine + aspartate + phenylalanine | cytosol | - | - | -
Hydrolysis of AsnPheCys | 2 H2O + Asparaginyl-Phenylalanyl-Cysteine -> asparagine + cysteine + phenylalanine | cytosol | - | - | -
Hydrolysis of AsnTyrGly | 2 H2O + Asparaginyl-Tyrosyl-Glycine -> asparagine + glycine + tyrosine | cytosol | - | - | -
Hydrolysis of AsnTyrPhe | 2 H2O + Asparaginyl-Tyrosyl-Phenylalanine -> asparagine + phenylalanine + tyrosine | cytosol | - | - | -
Hydrolysis of AsnTyrThr | 2 H2O + Asparaginyl-Tyrosyl-Threonine -> asparagine + threonine + tyrosine | cytosol | - | - | -
Hydrolysis of AspAlaArg | 2 H2O + Aspartyl-Alanyl-Arginine -> alanine + arginine + aspartate | cytosol | - | - | -
Hydrolysis of AspAsnGlu | 2 H2O + Aspartyl-Asparaginyl-Glutamate -> asparagine + aspartate + glutamate | cytosol | - | - | -
Hydrolysis of AspGlu | H2O + Aspartyl-Glutamate -> aspartate + glutamate | cytosol | - | - | -
Hydrolysis of AspGluPro | 2 H2O + Aspartyl-Glutamyl-Proline -> aspartate + glutamate + proline | cytosol | - | - | -
Hydrolysis of AspGluTrp | 2 H2O + Aspartyl-Glutamyl-Tryptophan -> aspartate + glutamate + tryptophan | cytosol | - | - | -
Hydrolysis of AspHisCys | 2 H2O + Aspartyl-Histidyl-Cysteine -> aspartate + cysteine + histidine | cytosol | - | - | -
Hydrolysis of AspHisPro | 2 H2O + Aspartyl-Histidyl-Proline -> aspartate + histidine + proline | cytosol | - | - | -
Hydrolysis of AspLysGlu | 2 H2O + Aspartyl-Lysyl-Glutamate -> aspartate + glutamate + lysine | cytosol | - | - | -
Hydrolysis of AspLysHis | 2 H2O + Aspartyl-Lysyl-Histidine -> aspartate + histidine + lysine | cytosol | - | - | -
Hydrolysis of AspMetAsp | 2 H2O + Aspartyl-Methionyl-Aspartate -> 2 aspartate + methionine | cytosol | - | - | -
Hydrolysis of AspProLys | 2 H2O + Aspartyl-Prolyl-Lysine -> aspartate + lysine + proline | cytosol | - | - | -
Hydrolysis of AspValAsn | 2 H2O + Aspartyl-Valyl-Asparagine -> asparagine + aspartate + valine | cytosol | - | - | -
Hydrolysis of CysAsnMet | 2 H2O + Cystyl-Asparaginyl-Methionine -> asparagine + cysteine + methionine | cytosol | - | - | -
Hydrolysis of CysAspPhe | 2 H2O + Cystyl-Aspartyl-Phenylalanine -> aspartate + cysteine + phenylalanine | cytosol | - | - | -
Hydrolysis of CysCys | H2O + Cystyl-Cysteine -> 2 cysteine | cytosol | - | - | -
Hydrolysis of CysGlnMet | 2 H2O + Cystyl-Glutaminyl-Methionine -> cysteine + glutamine + methionine | cytosol | - | - | -
Hydrolysis of CysGluHis | 2 H2O + Cystyl-Glutamyl-Histidine -> cysteine + glutamate + histidine | cytosol | - | - | -
Hydrolysis of CysGluTrp | 2 H2O + Cystyl-Glutamyl-Tryptophan -> cysteine + glutamate + tryptophan | cytosol | - | - | -
Hydrolysis of CysLeuThr | 2 H2O + Cystyl-Leucyl-Threonine -> cysteine + leucine + threonine | cytosol | - | - | -
Hydrolysis of CysSerMet | 2 H2O + Cystyl-Seryl-Methionine -> cysteine + methionine + serine | cytosol | - | - | -
Hydrolysis of CysTyrAsn | 2 H2O + Cystyl-Tyrosyl-Asparagine -> asparagine + cysteine + tyrosine | cytosol | - | - | -
Hydrolysis of GlnAsnGln | 2 H2O + Glutaminyl-Asparaginyl-Glutamine -> asparagine + 2 glutamine | cytosol | - | - | -
Hydrolysis of GlnHisHis | 2 H2O + Glutaminyl-Histidyl-Histidine -> glutamine + 2 histidine | cytosol | - | - | -
Hydrolysis of GlnHisLys | 2 H2O + Glutaminyl-Histidyl-Lysine -> glutamine + histidine + lysine | cytosol | - | - | -
Hydrolysis of GlnLysLys | 2 H2O + Glutaminyl-Lysyl-Lysine -> glutamine + 2 lysine | cytosol | - | - | -
Hydrolysis of GlnLysTrp | 2 H2O + Glutaminyl-Lysyl-Tryptophan -> glutamine + lysine + tryptophan | cytosol | - | - | -
Hydrolysis of GlnProGlu | 2 H2O + Glutaminyl-Prolyl-Glutamate -> glutamate + glutamine + proline | cytosol | - | - | -
Hydrolysis of GlnTrpGlu | 2 H2O + Glutaminyl-Tryptophanyl-Glutamate -> glutamate + glutamine + tryptophan | cytosol | - | - | -
Hydrolysis of GlnTyrLeu | 2 H2O + Glutaminyl-Tyrosyl-Leucine -> glutamine + leucine + tyrosine | cytosol | - | - | -
Hydrolysis of GluArgLeu | 2 H2O + Glutamyl-Arginyl-Leucine -> arginine + glutamate + leucine | cytosol | - | - | -
Hydrolysis of GluAsnLeu | 2 H2O + Glutamyl-Asparaginyl-Leucine -> asparagine + glutamate + leucine | cytosol | - | - | -
Hydrolysis of GluGlu | H2O + Glutamyl-Glutamate -> 2 glutamate | cytosol | - | - | -
Hydrolysis of GluIleLys | 2 H2O + Glutamyl-Isoleucyl-Lysine -> glutamate + isoleucine + lysine | cytosol | - | - | -
Hydrolysis of GluLeu | H2O + Glutamyl-Leucine -> glutamate + leucine | cytosol | - | - | -
Hydrolysis of GluMet | H2O + Glutamyl-Methionine -> glutamate + methionine | cytosol | - | - | -
Hydrolysis of GluMetHis | 2 H2O + Glutamyl-Methioninyl-Histidine -> glutamate + histidine + methionine | cytosol | - | - | -
Hydrolysis of GluThr | H2O + Glutamyl-Threonine -> glutamate + threonine | cytosol | - | - | -
Hydrolysis of GluThrLys | 2 H2O + Glutamyl-Threonyl-Lysine -> glutamate + lysine + threonine | cytosol | - | - | -
Hydrolysis of GluTrpAla | 2 H2O + Glutamyl-Tryptophanyl-Alanine -> alanine + glutamate + tryptophan | cytosol | - | - | -
Hydrolysis of GlyHisAsn | 2 H2O + Glycyl-Histidyl-Asparagine -> asparagine + glycine + histidine | cytosol | - | - | -
Hydrolysis of GlyHisLys | 2 H2O + Glycyl-Histidyl-Lysine -> glycine + histidine + lysine | cytosol | - | - | -
Hydrolysis of GlyLysCys | 2 H2O + Glycyl-Lysyl-Cysteine -> cysteine + glycine + lysine | cytosol | - | - | -
Hydrolysis of GlyLysPhe | 2 H2O + Glycyl-Lysyl-Phenylalanine -> glycine + lysine + phenylalanine | cytosol | - | - | -
Hydrolysis of GlyTyrLys | 2 H2O + Glycyl-Tyrosyl-Lysine -> glycine + lysine + tyrosine | cytosol | - | - | -
Hydrolysis of GlyValHis | 2 H2O + Glycyl-Valyl-Histidine -> glycine + histidine + valine | cytosol | - | - | -
Hydrolysis of HisArgCys | 2 H2O + Histidyl-Arginyl-Cysteine -> arginine + cysteine + histidine | cytosol | - | - | -
Hydrolysis of HisArgSer | 2 H2O + Histidyl-Arginyl-Serine -> arginine + histidine + serine | cytosol | - | - | -
Hydrolysis of HisAsp | H2O + Histidyl-Aspartate -> aspartate + histidine | cytosol | - | - | -
Hydrolysis of HisCysCys | 2 H2O + Histidyl-Cystyl-Cysteine -> 2 cysteine + histidine | cytosol | - | - | -
Hydrolysis of HisGlnAla | 2 H2O + Histidyl-Glutaminyl-Alanine -> alanine + glutamine + histidine | cytosol | - | - | -
Hydrolysis of HisGlu | H2O + Histidyl-Glutamate -> glutamate + histidine | cytosol | - | - | -
Hydrolysis of HisGluGln | 2 H2O + Histidyl-Glutamyl-Glutamine -> glutamate + glutamine + histidine | cytosol | - | - | -
Hydrolysis of HisGlyLys | 2 H2O + Histidyl-Glycyl-Lysine -> glycine + histidine + lysine | cytosol | - | - | -
Hydrolysis of HisHisLys | 2 H2O + Histidyl-Histidyl-Lysine -> 2 histidine + lysine | cytosol | - | - | -
Hydrolysis of HisLysAla | 2 H2O + Histidyl-Lysyl-Alanine -> alanine + histidine + lysine | cytosol | - | - | -
Hydrolysis of HisLysGlu | 2 H2O + Histidyl-Lysyl-Glutamate -> glutamate + histidine + lysine | cytosol | - | - | -
Hydrolysis of HisLysIle | 2 H2O + Histidyl-Lysyl-Isoleucine -> histidine + isoleucine + lysine | cytosol | - | - | -
Hydrolysis of HisLysThr | 2 H2O + Histidyl-Lysyl-Threonine -> histidine + lysine + threonine | cytosol | - | - | -
Hydrolysis of HisLysVal | 2 H2O + Histidyl-Lysyl-Valine -> histidine + lysine + valine | cytosol | - | - | -
Hydrolysis of HisMet | H2O + Histidyl-Methionine -> histidine + methionine | cytosol | - | - | -
Hydrolysis of HisMetGln | 2 H2O + Histidyl-Methionyl-Glutamine -> glutamine + histidine + methionine | cytosol | - | - | -
Hydrolysis of HisPheArg | 2 H2O + Histidyl-Phenylalanyl-Arginine -> arginine + histidine + phenylalanine | cytosol | - | - | -
Hydrolysis of HisProLys | 2 H2O + Histidyl-Prolyl-Lysine -> histidine + lysine + proline | cytosol | - | - | -
Hydrolysis of HisTrpHis | 2 H2O + Histidyl-Tryptophanyl-Histidine -> 2 histidine + tryptophan | cytosol | - | - | -
Hydrolysis of IleArgIle | 2 H2O + Isoleucyl-Arginyl-Isoleucine -> arginine + 2 isoleucine | cytosol | - | - | -
Hydrolysis of IleAsnHis | 2 H2O + Isoleucyl-Asparaginyl-Histidine -> asparagine + histidine + isoleucine | cytosol | - | - | -
Hydrolysis of IleAsp | H2O + Isolecyl-Aspartate -> aspartate + isoleucine | cytosol | - | - | -
Hydrolysis of IleGlnGlu | 2 H2O + Isolecyl-Glutaminyl-Glutamate -> glutamate + glutamine + isoleucine | cytosol | - | - | -
Hydrolysis of IleGlyArg | 2 H2O + Isolecyl-Glycyl-Arginine -> arginine + glycine + isoleucine | cytosol | - | - | -
Hydrolysis of IleProLys | 2 H2O + Isolecyl-Prolyl-Lysine -> isoleucine + lysine + proline | cytosol | - | - | -
Hydrolysis of IleSerArg | 2 H2O + Isolecyl-Seryl-Arginine -> arginine + isoleucine + serine | cytosol | - | - | -
Hydrolysis of IleTrpTyr | 2 H2O + Isolecyl-Tryptophanyl-Tyrosine -> isoleucine + tryptophan + tyrosine | cytosol | - | - | -
Hydrolysis of LeuAlaArg | 2 H2O + Leucyl-Alanyl-Arginine -> alanine + arginine + leucine | cytosol | - | - | -
Hydrolysis of LeuAsnAsp | 2 H2O + Leucyl-Asparaginyl-Aspartate -> asparagine + aspartate + leucine | cytosol | - | - | -
Hydrolysis of LeuAspLys | 2 H2O + Leucyl-Aspartyl-Lysine -> aspartate + leucine + lysine | cytosol | - | - | -
Hydrolysis of LeuLeuTrp | 2 H2O + Leucyl-Leucyl-Tryptophan -> 2 leucine + tryptophan | cytosol | - | - | -
Hydrolysis of LeuPro | H2O + Leucyl-Proline -> leucine + proline | cytosol | - | - | -
Hydrolysis of LeuProArg | 2 H2O + Leucyl-Prolyl-Arginine -> arginine + leucine + proline | cytosol | - | - | -
Hydrolysis of LeuSerTrp | 2 H2O + Leucyl-Seryl-Tryptophan -> leucine + serine + tryptophan | cytosol | - | - | -
Hydrolysis of LeuTrp | H2O + Leucyl-Tryptophan -> leucine + tryptophan | cytosol | - | - | -
Hydrolysis of LeuTrpArg | 2 H2O + Leucyl-Tryptophanyl-Arginine -> arginine + leucine + tryptophan | cytosol | - | - | -
Hydrolysis of LeuTyrTyr | 2 H2O + Leucyl-Tyrosyl-Tyrosine -> leucine + 2 tyrosine | cytosol | - | - | -
Hydrolysis of LeuVal | H2O + Leucyl-Valine -> leucine + valine | cytosol | - | - | -
Hydrolysis of LysArgLeu | 2 H2O + Lysyl-Arginyl-Leucine -> arginine + leucine + lysine | cytosol | - | - | -
Hydrolysis of LysCysHis | 2 H2O + Lysyl-Cysteinyl-Histidine -> cysteine + histidine + lysine | cytosol | - | - | -
Hydrolysis of LysGlnPhe | 2 H2O + Lysyl-Glutaminyl-Phenylalanine -> glutamine + lysine + phenylalanine | cytosol | - | - | -
Hydrolysis of LysGluGlu | 2 H2O + Lysyl-Glutamyl-Glutamate -> 2 glutamate + lysine | cytosol | - | - | -
Hydrolysis of LysLysLys | 2 H2O + Lysyl-Lysyl-Lysine -> 3 lysine | cytosol | - | - | -
Hydrolysis of LysPheIle | 2 H2O + Lysyl-Phenylalanyl-Isoleucine -> isoleucine + lysine + phenylalanine | cytosol | - | - | -
Hydrolysis of LysTrpArg | 2 H2O + Lysyl-Tryptophanyl-Arginine -> arginine + lysine + tryptophan | cytosol | - | - | -
Hydrolysis of LysTyrIle | 2 H2O + Lysyl-Tyrosyl-Isoleucine -> isoleucine + lysine + tyrosine | cytosol | - | - | -
Hydrolysis of LysValPhe | 2 H2O + Lysyl-Valyl-Phenylalanine -> lysine + phenylalanine + valine | cytosol | - | - | -
Hydrolysis of LysValTrp | 2 H2O + Lysyl-Valyl-Tryptophan -> lysine + tryptophan + valine | cytosol | - | - | -
Hydrolysis of MetArgLeu | 2 H2O + Methionyl-Arginyl-Leucine -> arginine + leucine + methionine | cytosol | - | - | -
Hydrolysis of MetAsnTyr | 2 H2O + Methionyl-Asparaginyl-Tyrosine -> asparagine + methionine + tyrosine | cytosol | - | - | -
Hydrolysis of MetGlnTyr | 2 H2O + Methionyl-Glutaminyl-Tyrosine -> glutamine + methionine + tyrosine | cytosol | - | - | -
Hydrolysis of MetGlyArg | 2 H2O + Methionyl-Glycyl-Arginine -> arginine + glycine + methionine | cytosol | - | - | -
Hydrolysis of MetHisLys | 2 H2O + Methionyl-Histidyl-Lysine -> histidine + lysine + methionine | cytosol | - | - | -
Hydrolysis of MetMetIle | 2 H2O + Methionyl-Methionyl-Isoleucine -> isoleucine + 2 methionine | cytosol | - | - | -
Hydrolysis of MetPheArg | 2 H2O + Methionyl-Phenylalanyl-Arginine -> arginine + methionine + phenylalanine | cytosol | - | - | -
Hydrolysis of MetTrpPhe | 2 H2O + Methionyl-Tryptophanyl-Phenylalanine -> methionine + phenylalanine + tryptophan | cytosol | - | - | -
Hydrolysis of PheAsnMet | 2 H2O + Phenylalanyl-Asparaginyl-Methionine -> asparagine + methionine + phenylalanine | cytosol | - | - | -
Hydrolysis of PheAsp | H2O + Phenylalanyl-Aspartate -> aspartate + phenylalanine | cytosol | - | - | -
Hydrolysis of PheGlnPhe | 2 H2O + Phenylalanyl-Glutaminyl-Phenylalanine -> glutamine + 2 phenylalanine | cytosol | - | - | -
Hydrolysis of PheLeu | H2O + Phenylalanyl-Leucine -> leucine + phenylalanine | cytosol | - | - | -
Hydrolysis of PheLeuAsp | 2 H2O + Phenylalanyl-Leucyl-Aspartate -> aspartate + leucine + phenylalanine | cytosol | - | - | -
Hydrolysis of PheLeuHis | 2 H2O + Phenylalanyl-Leucyl-Histidine -> histidine + leucine + phenylalanine | cytosol | - | - | -
Hydrolysis of PheLysAla | 2 H2O + Phenylalanyl-Lysyl-Alanine -> alanine + lysine + phenylalanine | cytosol | - | - | -
Hydrolysis of PheLysPro | 2 H2O + Phenylalanyl-Lysyl-Proline -> lysine + phenylalanine + proline | cytosol | - | - | -
Hydrolysis of PhePhe | H2O + Phenylalanyl-Phenylalanine -> 2 phenylalanine | cytosol | - | - | -
Hydrolysis of PhePheAsn | 2 H2O + Phenylalanyl-Phenylalaninyl-Asparagine -> asparagine + 2 phenylalanine | cytosol | - | - | -
Hydrolysis of PhePheThr | 2 H2O + Phenylalanyl-Phenylalaninyl-Threonine -> 2 phenylalanine + threonine | cytosol | - | - | -
Hydrolysis of PheProArg | 2 H2O + Phenylalanyl-Prolyl-Arginine -> arginine + phenylalanine + proline | cytosol | - | - | -
Hydrolysis of PheSerTrp | 2 H2O + Phenylalanyl-Seryl-Tryptophan -> phenylalanine + serine + tryptophan | cytosol | - | - | -
Hydrolysis of PheThrLys | 2 H2O + Phenylalanyl-Threonyl-Lysine -> lysine + phenylalanine + threonine | cytosol | - | - | -
Hydrolysis of PheTrpLeu | 2 H2O + Phenylalanyl-Tryptophanyl-Leucine -> leucine + phenylalanine + tryptophan | cytosol | - | - | -
Hydrolysis of PheTyr | H2O + Phenylalanyl-Tyrosine -> phenylalanine + tyrosine | cytosol | - | - | -
Hydrolysis of PheTyrGln | 2 H2O + Phenylalanyl-Tyrosinyl-Glutamine -> glutamine + phenylalanine + tyrosine | cytosol | - | - | -
Hydrolysis of PheTyrLys | 2 H2O + Phenylalanyl-Tyrosinyl-Lysine -> lysine + phenylalanine + tyrosine | cytosol | - | - | -
Hydrolysis of ProArgAsp | 2 H2O + Prolyl-Arginyl-Aspartate -> arginine + aspartate + proline | cytosol | - | - | -
Hydrolysis of ProArgCys | 2 H2O + Prolyl-Arginyl-Cysteine -> arginine + cysteine + proline | cytosol | - | - | -
Hydrolysis of ProAsnCys | 2 H2O + Prolyl-Asparaginyl-Cysteine -> asparagine + cysteine + proline | cytosol | - | - | -
Hydrolysis of ProCys | H2O + Prolyl-Cysteine -> cysteine + proline | cytosol | - | - | -
Hydrolysis of ProGlnPro | 2 H2O + Prolyl-Glutaminyl-Proline -> glutamine + 2 proline | cytosol | - | - | -
Hydrolysis of ProGluLys | 2 H2O + Prolyl-Glutamatsyl-Lysine -> glutamate + lysine + proline | cytosol | - | - | -
Hydrolysis of ProHis | H2O + Prolyl-Histidine -> histidine + proline | cytosol | - | - | -
Hydrolysis of ProHisTyr | 2 H2O + Prolyl-Histidyl-Tyrosine -> histidine + proline + tyrosine | cytosol | - | - | -
Hydrolysis of ProLeuArg | 2 H2O + Prolyl-Leucyl-Arginine -> arginine + leucine + proline | cytosol | - | - | -
Hydrolysis of ProLysPro | 2 H2O + Prolyl-Lysyl-Proline -> lysine + 2 proline | cytosol | - | - | -
Hydrolysis of ProPhe | H2O + Prolyl-Phenylalanine -> phenylalanine + proline | cytosol | - | - | -
Hydrolysis of ProProArg | 2 H2O + Prolyl-Prolyl-Arginine -> arginine + 2 proline | cytosol | - | - | -
Hydrolysis of ProProPro | 2 H2O + Prolyl-Prolyl-Proline -> 3 proline | cytosol | - | - | -
Hydrolysis of ProTrpLys | 2 H2O + Prolyl-Tryptophanyl-Lysine -> lysine + proline + tryptophan | cytosol | - | - | -
Hydrolysis of ProTrpThr | 2 H2O + Prolyl-Tryptophanyl-Threonine -> proline + threonine + tryptophan | cytosol | - | - | -
Hydrolysis of ProValGln | 2 H2O + Prolyl-Valyl-Glutamine -> glutamine + proline + valine | cytosol | - | - | -
Hydrolysis of SerArgAla | 2 H2O + Seryl-Arginyl-Alanine -> alanine + arginine + serine | cytosol | - | - | -
Hydrolysis of SerArgTrp | 2 H2O + Seryl-Arginyl-Tryptophan -> arginine + serine + tryptophan | cytosol | - | - | -
Hydrolysis of SerCysArg | 2 H2O + Seryl-Cysteinyl-Arginine -> arginine + cysteine + serine | cytosol | - | - | -
Hydrolysis of SerGlyGlu | 2 H2O + Seryl-Glycyl-Glutamate -> glutamate + glycine + serine | cytosol | - | - | -
Hydrolysis of SerLysHis | 2 H2O + Seryl-Lysyl-Histidine -> histidine + lysine + serine | cytosol | - | - | -
Hydrolysis of SerPheLys | 2 H2O + Seryl-Phenylalanyl-Lysine -> lysine + phenylalanine + serine | cytosol | - | - | -
Hydrolysis of SerTrpHis | 2 H2O + Seryl-Tryptophanyl-Histidine -> histidine + serine + tryptophan | cytosol | - | - | -
Hydrolysis of ThrArgTyr | 2 H2O + Threonyl-Arginyl-Tyrosine -> arginine + threonine + tyrosine | cytosol | - | - | -
Hydrolysis of ThrAsnTyr | 2 H2O + Threonyl-Asparaginyl-Tyrosine -> asparagine + threonine + tyrosine | cytosol | - | - | -
Hydrolysis of ThrGlnGlu | 2 H2O + Threonyl-Glutaminyl-Glutamate -> glutamate + glutamine + threonine | cytosol | - | - | -
Hydrolysis of ThrGlnTyr | 2 H2O + Threonyl-Glutaminyl-Tyrosine -> glutamine + threonine + tyrosine | cytosol | - | - | -
Hydrolysis of ThrHisHis | 2 H2O + Threonyl-Histidinyl-Histidine -> 2 histidine + threonine | cytosol | - | - | -
Hydrolysis of ThrIleArg | 2 H2O + Threonyl-Isoleucyl-Arginine -> arginine + isoleucine + threonine | cytosol | - | - | -
Hydrolysis of ThrMetArg | 2 H2O + Threonyl-Methionyl-Arginine -> arginine + methionine + threonine | cytosol | - | - | -
Hydrolysis of ThrPheArg | 2 H2O + Threonyl-Phenylalanyl-Arginine -> arginine + phenylalanine + threonine | cytosol | - | - | -
Hydrolysis of ThrSerArg | 2 H2O + Threonyl-Seryl-Arginine -> arginine + serine + threonine | cytosol | - | - | -
Hydrolysis of ThrThrArg | 2 H2O + Threonyl-Threonyl-Arginine -> arginine + 2 threonine | cytosol | - | - | -
Hydrolysis of ThrTyrMet | 2 H2O + Threonyl-Tyrosyl-Methionine -> methionine + threonine + tyrosine | cytosol | - | - | -
Hydrolysis of TrpAlaPro | 2 H2O + Tryptophanyl-Alanyl-Proline -> alanine + proline + tryptophan | cytosol | - | - | -
Hydrolysis of TrpArgAla | 2 H2O + Tryptophanyl-Arginyl-Alanine -> alanine + arginine + tryptophan | cytosol | - | - | -
Hydrolysis of TrpAspAsp | 2 H2O + Tryptophanyl-Aspartyl-Aspartate -> 2 aspartate + tryptophan | cytosol | - | - | -
Hydrolysis of TrpGlnGln | 2 H2O + Tryptophanyl-Glutaminyl-Glutamine -> 2 glutamine + tryptophan | cytosol | - | - | -
Hydrolysis of TrpGluGly | 2 H2O + Tryptophanyl-Glutamyl-Glycine -> glutamate + glycine + tryptophan | cytosol | - | - | -
Hydrolysis of TrpGluLeu | 2 H2O + Tryptophanyl-Glutamyl-Leucine -> glutamate + leucine + tryptophan | cytosol | - | - | -
Hydrolysis of TrpGluPro | 2 H2O + Tryptophanyl-Glutamyl-Proline -> glutamate + proline + tryptophan | cytosol | - | - | -
Hydrolysis of TrpGluTyr | 2 H2O + Tryptophanyl-Glutamyl-Tyrosine -> glutamate + tryptophan + tyrosine | cytosol | - | - | -
Hydrolysis of TrpGlyVal | 2 H2O + Tryptophanyl-Glycyl-Valine -> glycine + tryptophan + valine | cytosol | - | - | -
Hydrolysis of TrpHisMet | 2 H2O + Tryptophanyl-Histidyl-Methionine -> histidine + methionine + tryptophan | cytosol | - | - | -
Hydrolysis of TrpIleLys | 2 H2O + Tryptophanyl-Isoleucyl-Lysine -> isoleucine + lysine + tryptophan | cytosol | - | - | -
Hydrolysis of TrpIleTrp | 2 H2O + Tryptophanyl-Isoleucyl-Tryptophan -> isoleucine + 2 tryptophan | cytosol | - | - | -
Hydrolysis of TrpLeuVal | 2 H2O + Tryptophanyl-Leucyl-Valine -> leucine + tryptophan + valine | cytosol | - | - | -
Hydrolysis of TrpLys | H2O + Tryptophanyl-Lysine -> lysine + tryptophan | cytosol | - | - | -
Hydrolysis of TrpMetArg | 2 H2O + Tryptophanyl-Methionyl-Arginine -> arginine + methionine + tryptophan | cytosol | - | - | -
Hydrolysis of TrpMetVal | 2 H2O + Tryptophanyl-Methionyl-Valine -> methionine + tryptophan + valine | cytosol | - | - | -
Hydrolysis of TrpPhe | H2O + Tryptophanyl-Phenylalanine -> phenylalanine + tryptophan | cytosol | - | - | -
Hydrolysis of TrpProLeu | 2 H2O + Tryptophanyl-Prolyl-Leucine -> leucine + proline + tryptophan | cytosol | - | - | -
Hydrolysis of TrpProVal | 2 H2O + Tryptophanyl-Prolyl-Valine -> proline + tryptophan + valine | cytosol | - | - | -
Hydrolysis of TrpSerTyr | 2 H2O + Tryptophanyl-Seryl-Tyrosine -> serine + tryptophan + tyrosine | cytosol | - | - | -
Hydrolysis of TrpThrGlu | 2 H2O + Tryptophanyl-Threonyl-Glutamate -> glutamate + threonine + tryptophan | cytosol | - | - | -
Hydrolysis of TrpThrIle | 2 H2O + Tryptophanyl-Threonyl-Isoleucine -> isoleucine + threonine + tryptophan | cytosol | - | - | -
Hydrolysis of TrpThrTyr | 2 H2O + Tryptophanyl-Threonyl-Tyrosine -> threonine + tryptophan + tyrosine | cytosol | - | - | -
Hydrolysis of TrpTyrGln | 2 H2O + Tryptophanyl-Tyrosyl-Glutamine -> glutamine + tryptophan + tyrosine | cytosol | - | - | -
Hydrolysis of TrpTyrTyr | 2 H2O + Tryptophanyl-Tyrosyl-Tyrosine -> tryptophan + 2 tyrosine | cytosol | - | - | -
Hydrolysis of TrpValAsp | 2 H2O + Tryptophanyl-Valyl-Aspartate -> aspartate + tryptophan + valine | cytosol | - | - | -
Hydrolysis of TyrAla | H2O + Tyrosyl-Alanine -> alanine + tyrosine | cytosol | - | - | -
Hydrolysis of TyrAlaPhe | 2 H2O + Tyrosyl-Alaninyl-Phenylalanine -> alanine + phenylalanine + tyrosine | cytosol | - | - | -
Hydrolysis of TyrArgGlu | 2 H2O + Tyrosyl-Arginyl-Glutamate -> arginine + glutamate + tyrosine | cytosol | - | - | -
Hydrolysis of TyrArgSer | 2 H2O + Tyrosyl-Arginyl-Serine -> arginine + serine + tyrosine | cytosol | - | - | -
Hydrolysis of TyrAspArg | 2 H2O + Tyrosyl-Aspartyl-Arginine -> arginine + aspartate + tyrosine | cytosol | - | - | -
Hydrolysis of TyrCysGly | 2 H2O + Tyrosyl-Cysteinyl-Glycine -> cysteine + glycine + tyrosine | cytosol | - | - | -
Hydrolysis of TyrCysThr | 2 H2O + Tyrosyl-Cysteinyl-Threonine -> cysteine + threonine + tyrosine | cytosol | - | - | -
Hydrolysis of TyrGlu | H2O + Tyrosyl-Glutamate -> glutamate + tyrosine | cytosol | - | - | -
Hydrolysis of TyrLeuArg | 2 H2O + Tyrosyl-Leucyl-Arginine -> arginine + leucine + tyrosine | cytosol | - | - | -
Hydrolysis of TyrPheTyr | 2 H2O + Tyrosyl-Phenylalanyl-Tyrosine -> phenylalanine + 2 tyrosine | cytosol | - | - | -
Hydrolysis of TyrThr | H2O + Tyrosyl-Threonine -> threonine + tyrosine | cytosol | - | - | -
Hydrolysis of TyrTrpPhe | 2 H2O + Tyrosyl-Tryptophanyl-Phenylalanine -> phenylalanine + tryptophan + tyrosine | cytosol | - | - | -
Hydrolysis of TyrTyr | H2O + Tyrosyl-Tyrosine -> 2 tyrosine | cytosol | - | - | -
Hydrolysis of TyrValMet | 2 H2O + Tyrosyl-Valyl-Methionine -> methionine + tyrosine + valine | cytosol | - | - | -
Hydrolysis of ValArgGly | 2 H2O + Valyl-Arginyl-Glycine -> arginine + glycine + valine | cytosol | - | - | -
Hydrolysis of ValHisAsn | 2 H2O + Valyl-Histidyl-Asparagine -> asparagine + histidine + valine | cytosol | - | - | -
Hydrolysis of ValLeuPhe | 2 H2O + Valyl-Leucyl-Phenylalanine -> leucine + phenylalanine + valine | cytosol | - | - | -
Hydrolysis of ValLysTyr | 2 H2O + Valyl-Lysyl-Tyrosine -> lysine + tyrosine + valine | cytosol | - | - | -
Hydrolysis of ValPheArg | 2 H2O + Valyl-Phenylalanyl-Arginine -> arginine + phenylalanine + valine | cytosol | - | - | -
Hydrolysis of ValProTrp | 2 H2O + Valyl-Prolyl-Tryptophan -> proline + tryptophan + valine | cytosol | - | - | -
Hydrolysis of ValSerArg | 2 H2O + Valyl-Seryl-Arginine -> arginine + serine + valine | cytosol | - | - | -
Hydrolysis of ValTrpPhe | 2 H2O + Valyl-Tryptophanyl-Phenylalanine -> phenylalanine + tryptophan + valine | cytosol | - | - | -
Hydrolysis of ValTrpVal | 2 H2O + Valyl-Tryptophanyl-Valine -> tryptophan + 2 valine | cytosol | - | - | -
Hydrolysis of ValVal | H2O + Valyl-Valine -> 2 valine | cytosol | - | - | -
Hydrolysis of TrpGlyAsp | 2 H2O + Tryptophanyl-Glycyl-Aspartate -> aspartate + glycine + tryptophan | cytosol | - | - | -
Hydrolysis of Glycylleucine | H2O + Glycylleucine -> glycine + leucine | cytosol | 3.4.13.- | DPEP1 or CNDP2 | 4074331, 964683
Hydrolysis of Glycylphenylalanine | H2O + Glycyl-Phenylalanine -> glycine + phenylalanine | cytosol | - | - | -
Hydrolysis of Prolylglycine | H2O + Glycylproline -> glycine + proline | cytosol | 3.4.13.9 | PEPD | 14580160, 2317925, 18340504, 5817414

Genes: CNDP2, CNDP1, TPP1, LAP3, PEPD, DPEP1